Pathway: Pyruvate metabolism - Wolbachia endosymbiont of Drosophila simulans wHa
KEGG pathway wen00620
Organism: Wolbachia endosymbiont of Drosophila simulans wHa (Prokaryotes > Bacteria > Alphaproteobacteria > Wolbachia)
The steps and any description are KEGG's general ones. This genome's genes are matched to them by orthology.
Class: Metabolism > Carbohydrate metabolism

Pyruvate oxidation, pyruvate => acetyl-CoA (module M00307, complete in this genome):
(1) Pyruvate + Thiamin diphosphate => 2-(alpha-Hydroxyethyl)thiamine diphosphate. Pyruvate + Thiamin diphosphate <=> 2-(alpha-Hydroxyethyl)thiamine diphosphate + CO2 (R00014, EC 1.2.4.1). Catalysed by pyruvate dehydrogenase E1 component subunit alpha: pdhA (wHa_04100); pyruvate dehydrogenase E1 component subunit beta: wHa_03060.
(2) 2-(alpha-Hydroxyethyl)thiamine diphosphate + Enzyme N6-(lipoyl)lysine <=> [Dihydrolipoyllysine-residue acetyltransferase] S-acetyldihydrolipoyllysine + Thiamin diphosphate (R03270, EC 1.2.4.1). Catalysed by pyruvate dehydrogenase E1 component subunit alpha: pdhA; pyruvate dehydrogenase E1 component subunit beta: wHa_03060.
(3) [Dihydrolipoyllysine-residue acetyltransferase] S-acetyldihydrolipoyllysine <=> Acetyl-CoA + Enzyme N6-(dihydrolipoyl)lysine. Acetyl-CoA + Enzyme N6-(dihydrolipoyl)lysine <=> CoA + [Dihydrolipoyllysine-residue acetyltransferase] S-acetyldihydrolipoyllysine (R02569, EC 2.3.1.12). Catalysed by pyruvate dehydrogenase E2 component (dihydrolipoyllysine-residue acetyltransferase): aceF (wHa_09830).
* Alternative to steps 1-3: Pyruvate => Acetyl-CoA. Pyruvate + CoA + NAD+ <=> Acetyl-CoA + CO2 + NADH + H+ (R00209, EC 1.2.1.104). Catalysed by pyruvate dehydrogenase E1 component subunit alpha: pdhA; pyruvate dehydrogenase E1 component subunit beta: wHa_03060; dihydrolipoyl dehydrogenase: lpdA1 (wHa_05270), lpdA2 (wHa_06370); pyruvate dehydrogenase E2 component (dihydrolipoyllysine-residue acetyltransferase): aceF.
(4) Enzyme N6-(dihydrolipoyl)lysine <=> Enzyme N6-(lipoyl)lysine. Enzyme N6-(dihydrolipoyl)lysine + NAD+ <=> Enzyme N6-(lipoyl)lysine + NADH + H+ (R07618, EC 1.8.1.4). Catalysed by dihydrolipoyl dehydrogenase: lpdA1, lpdA2.

CAM (Crassulacean acid metabolism), light (module M00169, complete in this genome):
(1) (S)-Malate <=> Pyruvate + CO2. (S)-Malate + NADP+ <=> Pyruvate + CO2 + NADPH + H+ (R00216, EC 1.1.1.40). Catalysed by malate dehydrogenase (oxaloacetate-decarboxylating)(NADP+): wHa_02920.
(2) Pyruvate <=> Phosphoenolpyruvate. ATP + Pyruvate + Orthophosphate <=> AMP + Phosphoenolpyruvate + Diphosphate (R00206, EC 2.7.9.1). Catalysed by pyruvate, orthophosphate dikinase: ppdK (wHa_05870).

Further reactions:
* Oxaloacetate <=> (S)-Malate. (S)-Malate + NAD+ <=> Oxaloacetate + NADH + H+ (R00342, EC 1.1.1.37). Catalysed by malate dehydrogenase: mdh (wHa_09390).
* (S)-Malate <=> Fumarate. (S)-Malate <=> Fumarate + H2O (R01082, EC 4.2.1.2). Catalysed by fumarate hydratase, class II: fumC (wHa_02880).

Modules complete in this genome:
* Pyruvate oxidation, pyruvate => acetyl-CoA (M00307)
* CAM (Crassulacean acid metabolism), light (M00169)
